Reactions with no subsystem in Roseburia hominis (part 1 of 6)
Subsystem of Roseburia hominis A2-183 (liaochen1988/DFdynamics), a genome-scale metabolic model of Roseburia hominis. It holds 949 reactions and 29 genes.

1. O-Acetyl-L-homoserine acetate-lyase, EC 2.5.1.49
   O-Acetyl-L-homoserine + Reduced thioredoxin + thiosulfate(2-) ⇌ acetate + H+ + L-homocysteine + Sulfite + Oxidized thioredoxin  (cytoplasm)
   Genes: 585394.18.peg.1845

2. Stearoyl-glycerol-3-phosphate O-acyltransferase
   Glycerol 3-phosphate + Stearoyl-CoA (n-C18:0CoA) → 1-octadecanoyl-sn-glycerol 3-phosphate + CoA  (cytoplasm)
   Genes: (g.26995.CDS.1188 or g.26995.CDS.990) and g.26995.CDS.1004

3. ATP:(R)-Glycerate 3-Phosphotransferase Ec:2.7.1.31
   ATP + D-glycerate → 3-Phospho-D-glycerate + ADP + H+  (cytoplasm)
   Genes: g.26995.CDS.2699

4. Alpha-galactosidase, mucin-type O-glycans, extracellular
   mucin-type O-glycan No 35 + H2O → mucin-type O-glycan No 69 + D-Galactose  (extracellular)
   Genes: 536231.5.peg.370 or 536231.5.peg.637 or 536231.5.peg.758 or 536231.5.peg.1240 or 536231.5.peg.1255

5. mucin-type O-glycan No 69 exchange
   mucin-type O-glycan No 69 ⇌  (extracellular)
   Genes: exchange_reaction

6. Alpha-L-fucosidase, mucin-type O-glycans, extracellular
   mucin-type O-glycan No 69 + H2O → mucin-type O-glycan No 26 + L-fucose  (extracellular)
   Genes: 536231.5.peg.2317

7. Beta-galactosidase, mucin-type O-glycans, extracellular
   mucin-type O-glycan No 26 + H2O → mucin-type O-glycan No 23 + D-Galactose  (extracellular)
   Genes: 536231.5.peg.642 or 536231.5.peg.652 or 536231.5.peg.660 or 536231.5.peg.761 or 536231.5.peg.1247 or 536231.5.peg.1252 or 536231.5.peg.2316 or 536231.5.peg.2809 or 536231.5.peg.2827 or 536231.5.peg.3145 or 536231.5.peg.3275 or 536231.5.peg.3888

8. Beta-N-acetylhexosaminidase, mucin-type O-glycans, extracellular
   mucin-type O-glycan No 23 + H2O → mucin-type O-glycan No 22 + N-acetyl-D-glucosamine  (extracellular)
   Genes: 536231.5.peg.423 or 536231.5.peg.1506

9. mucin-type O-glycan No 22 exchange
   mucin-type O-glycan No 22 ⇌  (extracellular)
   Genes: exchange_reaction

10. Alpha-L-fucosidase, mucin-type O-glycans, extracellular
   mucin-type O-glycan No 22 + H2O → T antigen (core 1) + L-fucose  (extracellular)
   Genes: 536231.5.peg.2317

11. mucin-type O-glycan No 23 exchange
   mucin-type O-glycan No 23 ⇌  (extracellular)
   Genes: exchange_reaction

12. Alpha-L-fucosidase, mucin-type O-glycans, extracellular
   mucin-type O-glycan No 23 + H2O → Core 2 + L-fucose  (extracellular)
   Genes: 536231.5.peg.2317

13. Beta-galactosidase, mucin-type O-glycans, extracellular
   Core 2 + H2O → Core 6 + D-Galactose  (extracellular)
   Genes: 536231.5.peg.642 or 536231.5.peg.652 or 536231.5.peg.660 or 536231.5.peg.761 or 536231.5.peg.1247 or 536231.5.peg.1252 or 536231.5.peg.2316 or 536231.5.peg.2809 or 536231.5.peg.2827 or 536231.5.peg.3145 or 536231.5.peg.3275 or 536231.5.peg.3888

14. mucin-type O-glycan No 26 exchange
   mucin-type O-glycan No 26 ⇌  (extracellular)
   Genes: exchange_reaction

15. Alpha-L-fucosidase, mucin-type O-glycans, extracellular
   mucin-type O-glycan No 26 + H2O → mucin-type O-glycan No 78 + L-fucose  (extracellular)
   Genes: 536231.5.peg.2317

16. Beta-galactosidase, mucin-type O-glycans, extracellular
   mucin-type O-glycan No 78 + H2O → Core 2 + D-Galactose  (extracellular)
   Genes: 536231.5.peg.642 or 536231.5.peg.652 or 536231.5.peg.660 or 536231.5.peg.761 or 536231.5.peg.1247 or 536231.5.peg.1252 or 536231.5.peg.2316 or 536231.5.peg.2809 or 536231.5.peg.2827 or 536231.5.peg.3145 or 536231.5.peg.3275 or 536231.5.peg.3888

17. Beta-galactosidase, mucin-type O-glycans, extracellular
   mucin-type O-glycan No 78 + H2O → F1alpha + D-Galactose  (extracellular)
   Genes: 536231.5.peg.642 or 536231.5.peg.652 or 536231.5.peg.660 or 536231.5.peg.761 or 536231.5.peg.1247 or 536231.5.peg.1252 or 536231.5.peg.2316 or 536231.5.peg.2809 or 536231.5.peg.2827 or 536231.5.peg.3145 or 536231.5.peg.3275 or 536231.5.peg.3888

18. mucin-type O-glycan No 78 exchange
   mucin-type O-glycan No 78 ⇌  (extracellular)
   Genes: exchange_reaction

19. Alpha-L-fucosidase, mucin-type O-glycans, extracellular
   mucin-type O-glycan No 69 + H2O → mucin-type O-glycan No 28 + L-fucose  (extracellular)
   Genes: 536231.5.peg.2317

20. Beta-galactosidase, mucin-type O-glycans, extracellular
   mucin-type O-glycan No 28 + H2O → mucin-type O-glycan No 143 + D-Galactose  (extracellular)
   Genes: 536231.5.peg.642 or 536231.5.peg.652 or 536231.5.peg.660 or 536231.5.peg.761 or 536231.5.peg.1247 or 536231.5.peg.1252 or 536231.5.peg.2316 or 536231.5.peg.2809 or 536231.5.peg.2827 or 536231.5.peg.3145 or 536231.5.peg.3275 or 536231.5.peg.3888

21. mucin-type O-glycan No 143 exchange
   mucin-type O-glycan No 143 ⇌  (extracellular)
   Genes: exchange_reaction

22. Alpha-L-fucosidase, mucin-type O-glycans, extracellular
   mucin-type O-glycan No 143 + H2O → F1alpha + L-fucose  (extracellular)
   Genes: 536231.5.peg.2317

23. mucin-type O-glycan No 28 exchange
   mucin-type O-glycan No 28 ⇌  (extracellular)
   Genes: exchange_reaction

24. Alpha-L-fucosidase, mucin-type O-glycans, extracellular
   mucin-type O-glycan No 28 + H2O → mucin-type O-glycan No 46 + L-fucose  (extracellular)
   Genes: 536231.5.peg.2317

25. Beta-galactosidase, mucin-type O-glycans, extracellular
   mucin-type O-glycan No 46 + H2O → Core 2 + D-Galactose  (extracellular)
   Genes: 536231.5.peg.642 or 536231.5.peg.652 or 536231.5.peg.660 or 536231.5.peg.761 or 536231.5.peg.1247 or 536231.5.peg.1252 or 536231.5.peg.2316 or 536231.5.peg.2809 or 536231.5.peg.2827 or 536231.5.peg.3145 or 536231.5.peg.3275 or 536231.5.peg.3888

26. Beta-galactosidase, mucin-type O-glycans, extracellular
   mucin-type O-glycan No 46 + H2O → F1alpha + D-Galactose  (extracellular)
   Genes: 536231.5.peg.642 or 536231.5.peg.652 or 536231.5.peg.660 or 536231.5.peg.761 or 536231.5.peg.1247 or 536231.5.peg.1252 or 536231.5.peg.2316 or 536231.5.peg.2809 or 536231.5.peg.2827 or 536231.5.peg.3145 or 536231.5.peg.3275 or 536231.5.peg.3888

27. mucin-type O-glycan No 46 exchange
   mucin-type O-glycan No 46 ⇌  (extracellular)
   Genes: exchange_reaction

28. Alpha-galactosidase, mucin-type O-glycans, extracellular
   mucin-type O-glycan No 36 + H2O → mucin-type O-glycan No 70 + D-Galactose  (extracellular)
   Genes: 536231.5.peg.370 or 536231.5.peg.637 or 536231.5.peg.758 or 536231.5.peg.1240 or 536231.5.peg.1255

29. Beta-galactosidase, mucin-type O-glycans, extracellular
   mucin-type O-glycan No 70 + H2O → mucin-type O-glycan No 145 + D-Galactose  (extracellular)
   Genes: 536231.5.peg.642 or 536231.5.peg.652 or 536231.5.peg.660 or 536231.5.peg.761 or 536231.5.peg.1247 or 536231.5.peg.1252 or 536231.5.peg.2316 or 536231.5.peg.2809 or 536231.5.peg.2827 or 536231.5.peg.3145 or 536231.5.peg.3275 or 536231.5.peg.3888

30. mucin-type O-glycan No 145 exchange
   mucin-type O-glycan No 145 ⇌  (extracellular)
   Genes: exchange_reaction

31. Alpha-L-fucosidase, mucin-type O-glycans, extracellular
   mucin-type O-glycan No 145 + H2O → mucin-type O-glycan No 141 + L-fucose  (extracellular)
   Genes: 536231.5.peg.2317

32. Beta-galactosidase, mucin-type O-glycans, extracellular
   mucin-type O-glycan No 141 + H2O → mucin-type O-glycan No 182 + D-Galactose  (extracellular)
   Genes: 536231.5.peg.642 or 536231.5.peg.652 or 536231.5.peg.660 or 536231.5.peg.761 or 536231.5.peg.1247 or 536231.5.peg.1252 or 536231.5.peg.2316 or 536231.5.peg.2809 or 536231.5.peg.2827 or 536231.5.peg.3145 or 536231.5.peg.3275 or 536231.5.peg.3888

33. mucin-type O-glycan No 182 exchange
   mucin-type O-glycan No 182 ⇌  (extracellular)
   Genes: exchange_reaction

34. Alpha-L-fucosidase, mucin-type O-glycans, extracellular
   mucin-type O-glycan No 182 + H2O → Core 6 + L-fucose  (extracellular)
   Genes: 536231.5.peg.2317

35. mucin-type O-glycan No 141 exchange
   mucin-type O-glycan No 141 ⇌  (extracellular)
   Genes: exchange_reaction

36. Alpha-L-fucosidase, mucin-type O-glycans, extracellular
   mucin-type O-glycan No 141 + H2O → mucin-type O-glycan No 148 + L-fucose  (extracellular)
   Genes: 536231.5.peg.2317

37. Beta-galactosidase, mucin-type O-glycans, extracellular
   mucin-type O-glycan No 148 + H2O → Core 6 + D-Galactose  (extracellular)
   Genes: 536231.5.peg.642 or 536231.5.peg.652 or 536231.5.peg.660 or 536231.5.peg.761 or 536231.5.peg.1247 or 536231.5.peg.1252 or 536231.5.peg.2316 or 536231.5.peg.2809 or 536231.5.peg.2827 or 536231.5.peg.3145 or 536231.5.peg.3275 or 536231.5.peg.3888

38. mucin-type O-glycan No 148 exchange
   mucin-type O-glycan No 148 ⇌  (extracellular)
   Genes: exchange_reaction

39. Alpha-L-fucosidase, mucin-type O-glycans, extracellular
   mucin-type O-glycan No 145 + H2O → mucin-type O-glycan No 142 + L-fucose  (extracellular)
   Genes: 536231.5.peg.2317

40. mucin-type O-glycan No 142 exchange
   mucin-type O-glycan No 142 ⇌  (extracellular)
   Genes: exchange_reaction

41. Alpha-L-fucosidase, mucin-type O-glycans, extracellular
   mucin-type O-glycan No 142 + H2O → mucin-type O-glycan No 148 + L-fucose  (extracellular)
   Genes: 536231.5.peg.2317

42. mucin-type O-glycan No 70 exchange
   mucin-type O-glycan No 70 ⇌  (extracellular)
   Genes: exchange_reaction

43. Alpha-L-fucosidase, mucin-type O-glycans, extracellular
   mucin-type O-glycan No 70 + H2O → mucin-type O-glycan No 74 + L-fucose  (extracellular)
   Genes: 536231.5.peg.2317

44. Beta-galactosidase, mucin-type O-glycans, extracellular
   mucin-type O-glycan No 74 + H2O → mucin-type O-glycan No 141 + D-Galactose  (extracellular)
   Genes: 536231.5.peg.642 or 536231.5.peg.652 or 536231.5.peg.660 or 536231.5.peg.761 or 536231.5.peg.1247 or 536231.5.peg.1252 or 536231.5.peg.2316 or 536231.5.peg.2809 or 536231.5.peg.2827 or 536231.5.peg.3145 or 536231.5.peg.3275 or 536231.5.peg.3888

45. Beta-galactosidase, mucin-type O-glycans, extracellular
   mucin-type O-glycan No 74 + H2O → mucin-type O-glycan No 144 + D-Galactose  (extracellular)
   Genes: 536231.5.peg.642 or 536231.5.peg.652 or 536231.5.peg.660 or 536231.5.peg.761 or 536231.5.peg.1247 or 536231.5.peg.1252 or 536231.5.peg.2316 or 536231.5.peg.2809 or 536231.5.peg.2827 or 536231.5.peg.3145 or 536231.5.peg.3275 or 536231.5.peg.3888

46. Beta-galactosidase, mucin-type O-glycans, extracellular
   mucin-type O-glycan No 144 + H2O → mucin-type O-glycan No 182 + D-Galactose  (extracellular)
   Genes: 536231.5.peg.642 or 536231.5.peg.652 or 536231.5.peg.660 or 536231.5.peg.761 or 536231.5.peg.1247 or 536231.5.peg.1252 or 536231.5.peg.2316 or 536231.5.peg.2809 or 536231.5.peg.2827 or 536231.5.peg.3145 or 536231.5.peg.3275 or 536231.5.peg.3888

47. mucin-type O-glycan No 144 exchange
   mucin-type O-glycan No 144 ⇌  (extracellular)
   Genes: exchange_reaction

48. Alpha-L-fucosidase, mucin-type O-glycans, extracellular
   mucin-type O-glycan No 144 + H2O → Core 2 + L-fucose  (extracellular)
   Genes: 536231.5.peg.2317

49. mucin-type O-glycan No 74 exchange
   mucin-type O-glycan No 74 ⇌  (extracellular)
   Genes: exchange_reaction

50. Alpha-L-fucosidase, mucin-type O-glycans, extracellular
   mucin-type O-glycan No 74 + H2O → mucin-type O-glycan No 79 + L-fucose  (extracellular)
   Genes: 536231.5.peg.2317

51. Beta-galactosidase, mucin-type O-glycans, extracellular
   mucin-type O-glycan No 79 + H2O → Core 2 + D-Galactose  (extracellular)
   Genes: 536231.5.peg.642 or 536231.5.peg.652 or 536231.5.peg.660 or 536231.5.peg.761 or 536231.5.peg.1247 or 536231.5.peg.1252 or 536231.5.peg.2316 or 536231.5.peg.2809 or 536231.5.peg.2827 or 536231.5.peg.3145 or 536231.5.peg.3275 or 536231.5.peg.3888

52. Beta-galactosidase, mucin-type O-glycans, extracellular
   mucin-type O-glycan No 79 + H2O → mucin-type O-glycan No 148 + D-Galactose  (extracellular)
   Genes: 536231.5.peg.642 or 536231.5.peg.652 or 536231.5.peg.660 or 536231.5.peg.761 or 536231.5.peg.1247 or 536231.5.peg.1252 or 536231.5.peg.2316 or 536231.5.peg.2809 or 536231.5.peg.2827 or 536231.5.peg.3145 or 536231.5.peg.3275 or 536231.5.peg.3888

53. mucin-type O-glycan No 79 exchange
   mucin-type O-glycan No 79 ⇌  (extracellular)
   Genes: exchange_reaction

54. Alpha-L-fucosidase, mucin-type O-glycans, extracellular
   mucin-type O-glycan No 70 + H2O → mucin-type O-glycan No 27 + L-fucose  (extracellular)
   Genes: 536231.5.peg.2317

55. Beta-galactosidase, mucin-type O-glycans, extracellular
   mucin-type O-glycan No 27 + H2O → mucin-type O-glycan No 142 + D-Galactose  (extracellular)
   Genes: 536231.5.peg.642 or 536231.5.peg.652 or 536231.5.peg.660 or 536231.5.peg.761 or 536231.5.peg.1247 or 536231.5.peg.1252 or 536231.5.peg.2316 or 536231.5.peg.2809 or 536231.5.peg.2827 or 536231.5.peg.3145 or 536231.5.peg.3275 or 536231.5.peg.3888

56. mucin-type O-glycan No 27 exchange
   mucin-type O-glycan No 27 ⇌  (extracellular)
   Genes: exchange_reaction

57. Alpha-L-fucosidase, mucin-type O-glycans, extracellular
   mucin-type O-glycan No 27 + H2O → mucin-type O-glycan No 79 + L-fucose  (extracellular)
   Genes: 536231.5.peg.2317

58. Alpha-galactosidase, mucin-type O-glycans, extracellular
   mucin-type O-glycan No 42 + H2O → mucin-type O-glycan No 34 + D-Galactose  (extracellular)
   Genes: 536231.5.peg.370 or 536231.5.peg.637 or 536231.5.peg.758 or 536231.5.peg.1240 or 536231.5.peg.1255

59. Alpha-galactosidase, mucin-type O-glycans, extracellular
   mucin-type O-glycan No 34 + H2O → mucin-type O-glycan No 30 + D-Galactose  (extracellular)
   Genes: 536231.5.peg.370 or 536231.5.peg.637 or 536231.5.peg.758 or 536231.5.peg.1240 or 536231.5.peg.1255

60. mucin-type O-glycan No 30 exchange
   mucin-type O-glycan No 30 ⇌  (extracellular)
   Genes: exchange_reaction

61. Alpha-L-fucosidase, mucin-type O-glycans, extracellular
   mucin-type O-glycan No 30 + H2O → mucin-type O-glycan No 26 + L-fucose  (extracellular)
   Genes: 536231.5.peg.2317

62. Alpha-L-fucosidase, mucin-type O-glycans, extracellular
   mucin-type O-glycan No 30 + H2O → mucin-type O-glycan No 28 + L-fucose  (extracellular)
   Genes: 536231.5.peg.2317

63. mucin-type O-glycan No 34 exchange
   mucin-type O-glycan No 34 ⇌  (extracellular)
   Genes: exchange_reaction

64. Alpha-L-fucosidase, mucin-type O-glycans, extracellular
   mucin-type O-glycan No 34 + H2O → mucin-type O-glycan No 91 + L-fucose  (extracellular)
   Genes: 536231.5.peg.2317

65. Alpha-galactosidase, mucin-type O-glycans, extracellular
   mucin-type O-glycan No 91 + H2O → mucin-type O-glycan No 28 + D-Galactose  (extracellular)
   Genes: 536231.5.peg.370 or 536231.5.peg.637 or 536231.5.peg.758 or 536231.5.peg.1240 or 536231.5.peg.1255

66. Beta-galactosidase, mucin-type O-glycans, extracellular
   mucin-type O-glycan No 91 + H2O → mucin-type O-glycan No 139 + D-Galactose  (extracellular)
   Genes: 536231.5.peg.642 or 536231.5.peg.652 or 536231.5.peg.660 or 536231.5.peg.761 or 536231.5.peg.1247 or 536231.5.peg.1252 or 536231.5.peg.2316 or 536231.5.peg.2809 or 536231.5.peg.2827 or 536231.5.peg.3145 or 536231.5.peg.3275 or 536231.5.peg.3888

67. Alpha-galactosidase, mucin-type O-glycans, extracellular
   mucin-type O-glycan No 139 + H2O → mucin-type O-glycan No 143 + D-Galactose  (extracellular)
   Genes: 536231.5.peg.370 or 536231.5.peg.637 or 536231.5.peg.758 or 536231.5.peg.1240 or 536231.5.peg.1255

68. mucin-type O-glycan No 139 exchange
   mucin-type O-glycan No 139 ⇌  (extracellular)
   Genes: exchange_reaction

69. Alpha-L-fucosidase, mucin-type O-glycans, extracellular
   mucin-type O-glycan No 139 + H2O → mucin-type O-glycan No 160 + L-fucose  (extracellular)
   Genes: 536231.5.peg.2317

70. Alpha-galactosidase, mucin-type O-glycans, extracellular
   mucin-type O-glycan No 160 + H2O → F1alpha + D-Galactose  (extracellular)
   Genes: 536231.5.peg.370 or 536231.5.peg.637 or 536231.5.peg.758 or 536231.5.peg.1240 or 536231.5.peg.1255

71. mucin-type O-glycan No 160 exchange
   mucin-type O-glycan No 160 ⇌  (extracellular)
   Genes: exchange_reaction

72. mucin-type O-glycan No 91 exchange
   mucin-type O-glycan No 91 ⇌  (extracellular)
   Genes: exchange_reaction

73. Alpha-L-fucosidase, mucin-type O-glycans, extracellular
   mucin-type O-glycan No 91 + H2O → mucin-type O-glycan No 112 + L-fucose  (extracellular)
   Genes: 536231.5.peg.2317

74. Alpha-galactosidase, mucin-type O-glycans, extracellular
   mucin-type O-glycan No 112 + H2O → mucin-type O-glycan No 46 + D-Galactose  (extracellular)
   Genes: 536231.5.peg.370 or 536231.5.peg.637 or 536231.5.peg.758 or 536231.5.peg.1240 or 536231.5.peg.1255

75. Beta-galactosidase, mucin-type O-glycans, extracellular
   mucin-type O-glycan No 112 + H2O → mucin-type O-glycan No 160 + D-Galactose  (extracellular)
   Genes: 536231.5.peg.642 or 536231.5.peg.652 or 536231.5.peg.660 or 536231.5.peg.761 or 536231.5.peg.1247 or 536231.5.peg.1252 or 536231.5.peg.2316 or 536231.5.peg.2809 or 536231.5.peg.2827 or 536231.5.peg.3145 or 536231.5.peg.3275 or 536231.5.peg.3888

76. mucin-type O-glycan No 112 exchange
   mucin-type O-glycan No 112 ⇌  (extracellular)
   Genes: exchange_reaction

77. Alpha-L-fucosidase, mucin-type O-glycans, extracellular
   mucin-type O-glycan No 34 + H2O → mucin-type O-glycan No 94 + L-fucose  (extracellular)
   Genes: 536231.5.peg.2317

78. Alpha-galactosidase, mucin-type O-glycans, extracellular
   mucin-type O-glycan No 94 + H2O → mucin-type O-glycan No 26 + D-Galactose  (extracellular)
   Genes: 536231.5.peg.370 or 536231.5.peg.637 or 536231.5.peg.758 or 536231.5.peg.1240 or 536231.5.peg.1255

79. mucin-type O-glycan No 94 exchange
   mucin-type O-glycan No 94 ⇌  (extracellular)
   Genes: exchange_reaction

80. Alpha-L-fucosidase, mucin-type O-glycans, extracellular
   mucin-type O-glycan No 94 + H2O → mucin-type O-glycan No 112 + L-fucose  (extracellular)
   Genes: 536231.5.peg.2317

81. Alpha-galactosidase, mucin-type O-glycans, extracellular
   mucin-type O-glycan No 42 + H2O → mucin-type O-glycan No 71 + D-Galactose  (extracellular)
   Genes: 536231.5.peg.370 or 536231.5.peg.637 or 536231.5.peg.758 or 536231.5.peg.1240 or 536231.5.peg.1255

82. Alpha-galactosidase, mucin-type O-glycans, extracellular
   mucin-type O-glycan No 71 + H2O → mucin-type O-glycan No 30 + D-Galactose  (extracellular)
   Genes: 536231.5.peg.370 or 536231.5.peg.637 or 536231.5.peg.758 or 536231.5.peg.1240 or 536231.5.peg.1255

83. mucin-type O-glycan No 71 exchange
   mucin-type O-glycan No 71 ⇌  (extracellular)
   Genes: exchange_reaction

84. Alpha-L-fucosidase, mucin-type O-glycans, extracellular
   mucin-type O-glycan No 71 + H2O → mucin-type O-glycan No 95 + L-fucose  (extracellular)
   Genes: 536231.5.peg.2317

85. Alpha-galactosidase, mucin-type O-glycans, extracellular
   mucin-type O-glycan No 95 + H2O → mucin-type O-glycan No 26 + D-Galactose  (extracellular)
   Genes: 536231.5.peg.370 or 536231.5.peg.637 or 536231.5.peg.758 or 536231.5.peg.1240 or 536231.5.peg.1255

86. Beta-galactosidase, mucin-type O-glycans, extracellular
   mucin-type O-glycan No 95 + H2O → mucin-type O-glycan No 137 + D-Galactose  (extracellular)
   Genes: 536231.5.peg.642 or 536231.5.peg.652 or 536231.5.peg.660 or 536231.5.peg.761 or 536231.5.peg.1247 or 536231.5.peg.1252 or 536231.5.peg.2316 or 536231.5.peg.2809 or 536231.5.peg.2827 or 536231.5.peg.3145 or 536231.5.peg.3275 or 536231.5.peg.3888

87. Alpha-galactosidase, mucin-type O-glycans, extracellular
   mucin-type O-glycan No 137 + H2O → mucin-type O-glycan No 23 + D-Galactose  (extracellular)
   Genes: 536231.5.peg.370 or 536231.5.peg.637 or 536231.5.peg.758 or 536231.5.peg.1240 or 536231.5.peg.1255

88. Beta-N-acetylhexosaminidase, mucin-type O-glycans, extracellular
   mucin-type O-glycan No 137 + H2O → mucin-type O-glycan No 195 + N-acetyl-D-glucosamine  (extracellular)
   Genes: 536231.5.peg.423 or 536231.5.peg.1506

89. Alpha-galactosidase, mucin-type O-glycans, extracellular
   mucin-type O-glycan No 195 + H2O → mucin-type O-glycan No 22 + D-Galactose  (extracellular)
   Genes: 536231.5.peg.370 or 536231.5.peg.637 or 536231.5.peg.758 or 536231.5.peg.1240 or 536231.5.peg.1255

90. mucin-type O-glycan No 195 exchange
   mucin-type O-glycan No 195 ⇌  (extracellular)
   Genes: exchange_reaction

91. Alpha-L-fucosidase, mucin-type O-glycans, extracellular
   mucin-type O-glycan No 195 + H2O → mucin-type O-glycan No 196 + L-fucose  (extracellular)
   Genes: 536231.5.peg.2317

92. Alpha-galactosidase, mucin-type O-glycans, extracellular
   mucin-type O-glycan No 196 + H2O → T antigen (core 1) + D-Galactose  (extracellular)
   Genes: 536231.5.peg.370 or 536231.5.peg.637 or 536231.5.peg.758 or 536231.5.peg.1240 or 536231.5.peg.1255

93. mucin-type O-glycan No 196 exchange
   mucin-type O-glycan No 196 ⇌  (extracellular)
   Genes: exchange_reaction

94. mucin-type O-glycan No 137 exchange
   mucin-type O-glycan No 137 ⇌  (extracellular)
   Genes: exchange_reaction

95. Alpha-L-fucosidase, mucin-type O-glycans, extracellular
   mucin-type O-glycan No 137 + H2O → mucin-type O-glycan No 158 + L-fucose  (extracellular)
   Genes: 536231.5.peg.2317

96. Alpha-galactosidase, mucin-type O-glycans, extracellular
   mucin-type O-glycan No 158 + H2O → Core 2 + D-Galactose  (extracellular)
   Genes: 536231.5.peg.370 or 536231.5.peg.637 or 536231.5.peg.758 or 536231.5.peg.1240 or 536231.5.peg.1255

97. Beta-N-acetylhexosaminidase, mucin-type O-glycans, extracellular
   mucin-type O-glycan No 158 + H2O → mucin-type O-glycan No 196 + N-acetyl-D-glucosamine  (extracellular)
   Genes: 536231.5.peg.423 or 536231.5.peg.1506

98. mucin-type O-glycan No 158 exchange
   mucin-type O-glycan No 158 ⇌  (extracellular)
   Genes: exchange_reaction

99. mucin-type O-glycan No 95 exchange
   mucin-type O-glycan No 95 ⇌  (extracellular)
   Genes: exchange_reaction

100. Alpha-L-fucosidase, mucin-type O-glycans, extracellular
   mucin-type O-glycan No 95 + H2O → mucin-type O-glycan No 97 + L-fucose  (extracellular)
   Genes: 536231.5.peg.2317

101. Alpha-galactosidase, mucin-type O-glycans, extracellular
   mucin-type O-glycan No 97 + H2O → mucin-type O-glycan No 78 + D-Galactose  (extracellular)
   Genes: 536231.5.peg.370 or 536231.5.peg.637 or 536231.5.peg.758 or 536231.5.peg.1240 or 536231.5.peg.1255

102. Beta-galactosidase, mucin-type O-glycans, extracellular
   mucin-type O-glycan No 97 + H2O → mucin-type O-glycan No 158 + D-Galactose  (extracellular)
   Genes: 536231.5.peg.642 or 536231.5.peg.652 or 536231.5.peg.660 or 536231.5.peg.761 or 536231.5.peg.1247 or 536231.5.peg.1252 or 536231.5.peg.2316 or 536231.5.peg.2809 or 536231.5.peg.2827 or 536231.5.peg.3145 or 536231.5.peg.3275 or 536231.5.peg.3888

103. mucin-type O-glycan No 97 exchange
   mucin-type O-glycan No 97 ⇌  (extracellular)
   Genes: exchange_reaction

104. Alpha-L-fucosidase, mucin-type O-glycans, extracellular
   mucin-type O-glycan No 71 + H2O → mucin-type O-glycan No 96 + L-fucose  (extracellular)
   Genes: 536231.5.peg.2317

105. Alpha-galactosidase, mucin-type O-glycans, extracellular
   mucin-type O-glycan No 96 + H2O → mucin-type O-glycan No 28 + D-Galactose  (extracellular)
   Genes: 536231.5.peg.370 or 536231.5.peg.637 or 536231.5.peg.758 or 536231.5.peg.1240 or 536231.5.peg.1255

106. mucin-type O-glycan No 96 exchange
   mucin-type O-glycan No 96 ⇌  (extracellular)
   Genes: exchange_reaction

107. Alpha-L-fucosidase, mucin-type O-glycans, extracellular
   mucin-type O-glycan No 96 + H2O → mucin-type O-glycan No 97 + L-fucose  (extracellular)
   Genes: 536231.5.peg.2317

108. Alpha-galactosidase, mucin-type O-glycans, extracellular
   mucin-type O-glycan No 56 + H2O → mucin-type O-glycan No 55 + D-Galactose  (extracellular)
   Genes: 536231.5.peg.370 or 536231.5.peg.637 or 536231.5.peg.758 or 536231.5.peg.1240 or 536231.5.peg.1255

109. mucin-type O-glycan No 55 exchange
   mucin-type O-glycan No 55 ⇌  (extracellular)
   Genes: exchange_reaction

110. Alpha-L-fucosidase, mucin-type O-glycans, extracellular
   mucin-type O-glycan No 55 + H2O → mucin-type O-glycan No 98 + L-fucose  (extracellular)
   Genes: 536231.5.peg.2317

111. Beta-galactosidase, mucin-type O-glycans, extracellular
   mucin-type O-glycan No 98 + H2O → mucin-type O-glycan No 32 + D-Galactose  (extracellular)
   Genes: 536231.5.peg.642 or 536231.5.peg.652 or 536231.5.peg.660 or 536231.5.peg.761 or 536231.5.peg.1247 or 536231.5.peg.1252 or 536231.5.peg.2316 or 536231.5.peg.2809 or 536231.5.peg.2827 or 536231.5.peg.3145 or 536231.5.peg.3275 or 536231.5.peg.3888

112. Beta-N-acetylhexosaminidase, mucin-type O-glycans, extracellular
   mucin-type O-glycan No 32 + H2O → mucin-type O-glycan No 26 + N-acetyl-D-glucosamine  (extracellular)
   Genes: 536231.5.peg.423 or 536231.5.peg.1506

113. mucin-type O-glycan No 32 exchange
   mucin-type O-glycan No 32 ⇌  (extracellular)
   Genes: exchange_reaction

114. Alpha-L-fucosidase, mucin-type O-glycans, extracellular
   mucin-type O-glycan No 32 + H2O → mucin-type O-glycan No 83 + L-fucose  (extracellular)
   Genes: 536231.5.peg.2317

115. Beta-galactosidase, mucin-type O-glycans, extracellular
   mucin-type O-glycan No 83 + H2O → mucin-type O-glycan No 154 + D-Galactose  (extracellular)
   Genes: 536231.5.peg.642 or 536231.5.peg.652 or 536231.5.peg.660 or 536231.5.peg.761 or 536231.5.peg.1247 or 536231.5.peg.1252 or 536231.5.peg.2316 or 536231.5.peg.2809 or 536231.5.peg.2827 or 536231.5.peg.3145 or 536231.5.peg.3275 or 536231.5.peg.3888

116. Beta-N-acetylhexosaminidase, mucin-type O-glycans, extracellular
   mucin-type O-glycan No 154 + H2O → N-acetyl-D-glucosamine + F1alpha  (extracellular)
   Genes: 536231.5.peg.423 or 536231.5.peg.1506

117. mucin-type O-glycan No 154 exchange
   mucin-type O-glycan No 154 ⇌  (extracellular)
   Genes: exchange_reaction

118. Beta-N-acetylhexosaminidase, mucin-type O-glycans, extracellular
   mucin-type O-glycan No 83 + H2O → mucin-type O-glycan No 46 + N-acetyl-D-glucosamine  (extracellular)
   Genes: 536231.5.peg.423 or 536231.5.peg.1506

119. mucin-type O-glycan No 83 exchange
   mucin-type O-glycan No 83 ⇌  (extracellular)
   Genes: exchange_reaction

120. mucin-type O-glycan No 98 exchange
   mucin-type O-glycan No 98 ⇌  (extracellular)
   Genes: exchange_reaction

121. Alpha-L-fucosidase, mucin-type O-glycans, extracellular
   mucin-type O-glycan No 98 + H2O → mucin-type O-glycan No 113 + L-fucose  (extracellular)
   Genes: 536231.5.peg.2317

122. Beta-galactosidase, mucin-type O-glycans, extracellular
   mucin-type O-glycan No 113 + H2O → mucin-type O-glycan No 163 + D-Galactose  (extracellular)
   Genes: 536231.5.peg.642 or 536231.5.peg.652 or 536231.5.peg.660 or 536231.5.peg.761 or 536231.5.peg.1247 or 536231.5.peg.1252 or 536231.5.peg.2316 or 536231.5.peg.2809 or 536231.5.peg.2827 or 536231.5.peg.3145 or 536231.5.peg.3275 or 536231.5.peg.3888

123. Beta-galactosidase, mucin-type O-glycans, extracellular
   mucin-type O-glycan No 163 + H2O → mucin-type O-glycan No 154 + D-Galactose  (extracellular)
   Genes: 536231.5.peg.642 or 536231.5.peg.652 or 536231.5.peg.660 or 536231.5.peg.761 or 536231.5.peg.1247 or 536231.5.peg.1252 or 536231.5.peg.2316 or 536231.5.peg.2809 or 536231.5.peg.2827 or 536231.5.peg.3145 or 536231.5.peg.3275 or 536231.5.peg.3888

124. mucin-type O-glycan No 163 exchange
   mucin-type O-glycan No 163 ⇌  (extracellular)
   Genes: exchange_reaction

125. Beta-galactosidase, mucin-type O-glycans, extracellular
   mucin-type O-glycan No 113 + H2O → mucin-type O-glycan No 83 + D-Galactose  (extracellular)
   Genes: 536231.5.peg.642 or 536231.5.peg.652 or 536231.5.peg.660 or 536231.5.peg.761 or 536231.5.peg.1247 or 536231.5.peg.1252 or 536231.5.peg.2316 or 536231.5.peg.2809 or 536231.5.peg.2827 or 536231.5.peg.3145 or 536231.5.peg.3275 or 536231.5.peg.3888

126. mucin-type O-glycan No 113 exchange
   mucin-type O-glycan No 113 ⇌  (extracellular)
   Genes: exchange_reaction

127. Alpha-L-fucosidase, mucin-type O-glycans, extracellular
   mucin-type O-glycan No 55 + H2O → mucin-type O-glycan No 99 + L-fucose  (extracellular)
   Genes: 536231.5.peg.2317

128. Beta-galactosidase, mucin-type O-glycans, extracellular
   mucin-type O-glycan No 99 + H2O → mucin-type O-glycan No 161 + D-Galactose  (extracellular)
   Genes: 536231.5.peg.642 or 536231.5.peg.652 or 536231.5.peg.660 or 536231.5.peg.761 or 536231.5.peg.1247 or 536231.5.peg.1252 or 536231.5.peg.2316 or 536231.5.peg.2809 or 536231.5.peg.2827 or 536231.5.peg.3145 or 536231.5.peg.3275 or 536231.5.peg.3888

129. mucin-type O-glycan No 161 exchange
   mucin-type O-glycan No 161 ⇌  (extracellular)
   Genes: exchange_reaction

130. Alpha-L-fucosidase, mucin-type O-glycans, extracellular
   mucin-type O-glycan No 161 + H2O → mucin-type O-glycan No 163 + L-fucose  (extracellular)
   Genes: 536231.5.peg.2317

131. mucin-type O-glycan No 99 exchange
   mucin-type O-glycan No 99 ⇌  (extracellular)
   Genes: exchange_reaction

132. Alpha-L-fucosidase, mucin-type O-glycans, extracellular
   mucin-type O-glycan No 99 + H2O → mucin-type O-glycan No 113 + L-fucose  (extracellular)
   Genes: 536231.5.peg.2317

133. Alpha-galactosidase, mucin-type O-glycans, extracellular
   released mucin-type O-glycan No 35 + H2O → released mucin-type O-glycan No 69 + D-Galactose  (extracellular)
   Genes: 536231.5.peg.370 or 536231.5.peg.637 or 536231.5.peg.758 or 536231.5.peg.1240 or 536231.5.peg.1255

134. released mucin-type O-glycan No 69 exchange
   released mucin-type O-glycan No 69 ⇌  (extracellular)
   Genes: exchange_reaction

135. Alpha-L-fucosidase, mucin-type O-glycans, extracellular
   released mucin-type O-glycan No 69 + H2O → released mucin-type O-glycan No 26 + L-fucose  (extracellular)
   Genes: 536231.5.peg.2317

136. Beta-galactosidase, mucin-type O-glycans, extracellular
   released mucin-type O-glycan No 26 + H2O → released mucin-type O-glycan No 23 + D-Galactose  (extracellular)
   Genes: 536231.5.peg.642 or 536231.5.peg.652 or 536231.5.peg.660 or 536231.5.peg.761 or 536231.5.peg.1247 or 536231.5.peg.1252 or 536231.5.peg.2316 or 536231.5.peg.2809 or 536231.5.peg.2827 or 536231.5.peg.3145 or 536231.5.peg.3275 or 536231.5.peg.3888

137. Beta-N-acetylhexosaminidase, mucin-type O-glycans, extracellular
   released mucin-type O-glycan No 23 + H2O → released mucin-type O-glycan No 22 + N-acetyl-D-glucosamine  (extracellular)
   Genes: 536231.5.peg.423 or 536231.5.peg.1506

138. released mucin-type O-glycan No 22 exchange
   released mucin-type O-glycan No 22 ⇌  (extracellular)
   Genes: exchange_reaction

139. Alpha-L-fucosidase, mucin-type O-glycans, extracellular
   released mucin-type O-glycan No 22 + H2O → L-fucose + Beta-1,3-Galactose-N-acetylgalactosamine  (extracellular)
   Genes: 536231.5.peg.2317

140. Beta-galactosidase, mucin-type O-glycans, extracellular
   Beta-1,3-Galactose-N-acetylgalactosamine + H2O → N-acetyl-D-galactosamine + D-Galactose  (extracellular)
   Genes: 536231.5.peg.642 or 536231.5.peg.652 or 536231.5.peg.660 or 536231.5.peg.761 or 536231.5.peg.1247 or 536231.5.peg.1252 or 536231.5.peg.2316 or 536231.5.peg.2809 or 536231.5.peg.2827 or 536231.5.peg.3145 or 536231.5.peg.3275 or 536231.5.peg.3888

141. Beta-1,3-Galactose-N-acetylgalactosamine exchange
   Beta-1,3-Galactose-N-acetylgalactosamine ⇌  (extracellular)
   Genes: exchange_reaction

142. released mucin-type O-glycan No 23 exchange
   released mucin-type O-glycan No 23 ⇌  (extracellular)
   Genes: exchange_reaction

143. Alpha-L-fucosidase, mucin-type O-glycans, extracellular
   released mucin-type O-glycan No 23 + H2O → released Core 2 + L-fucose  (extracellular)
   Genes: 536231.5.peg.2317

144. Beta-galactosidase, mucin-type O-glycans, extracellular
   released Core 2 + H2O → Beta-1,6-N-acetylglucosamine-N-acetylgalactosamine + D-Galactose  (extracellular)
   Genes: 536231.5.peg.642 or 536231.5.peg.652 or 536231.5.peg.660 or 536231.5.peg.761 or 536231.5.peg.1247 or 536231.5.peg.1252 or 536231.5.peg.2316 or 536231.5.peg.2809 or 536231.5.peg.2827 or 536231.5.peg.3145 or 536231.5.peg.3275 or 536231.5.peg.3888

145. Beta-N-acetylhexosaminidase, mucin-type O-glycans, extracellular
   Beta-1,6-N-acetylglucosamine-N-acetylgalactosamine + H2O → N-acetyl-D-galactosamine + N-acetyl-D-glucosamine  (extracellular)
   Genes: 536231.5.peg.423 or 536231.5.peg.1506

146. Beta-1,6-N-acetylglucosamine-N-acetylgalactosamine exchange
   Beta-1,6-N-acetylglucosamine-N-acetylgalactosamine ⇌  (extracellular)
   Genes: exchange_reaction

147. Beta-N-acetylhexosaminidase, mucin-type O-glycans, extracellular
   released Core 2 + H2O → N-acetyl-D-glucosamine + Beta-1,3-Galactose-N-acetylgalactosamine  (extracellular)
   Genes: 536231.5.peg.423 or 536231.5.peg.1506

148. released Core 2 exchange
   released Core 2 ⇌  (extracellular)
   Genes: exchange_reaction

149. released mucin-type O-glycan No 26 exchange
   released mucin-type O-glycan No 26 ⇌  (extracellular)
   Genes: exchange_reaction

150. Alpha-L-fucosidase, mucin-type O-glycans, extracellular
   released mucin-type O-glycan No 26 + H2O → released mucin-type O-glycan No 78 + L-fucose  (extracellular)
   Genes: 536231.5.peg.2317

151. Beta-galactosidase, mucin-type O-glycans, extracellular
   released mucin-type O-glycan No 78 + H2O → released Core 2 + D-Galactose  (extracellular)
   Genes: 536231.5.peg.642 or 536231.5.peg.652 or 536231.5.peg.660 or 536231.5.peg.761 or 536231.5.peg.1247 or 536231.5.peg.1252 or 536231.5.peg.2316 or 536231.5.peg.2809 or 536231.5.peg.2827 or 536231.5.peg.3145 or 536231.5.peg.3275 or 536231.5.peg.3888

152. Beta-galactosidase, mucin-type O-glycans, extracellular
   released mucin-type O-glycan No 78 + H2O → released F1alpha antigen + D-Galactose  (extracellular)
   Genes: 536231.5.peg.642 or 536231.5.peg.652 or 536231.5.peg.660 or 536231.5.peg.761 or 536231.5.peg.1247 or 536231.5.peg.1252 or 536231.5.peg.2316 or 536231.5.peg.2809 or 536231.5.peg.2827 or 536231.5.peg.3145 or 536231.5.peg.3275 or 536231.5.peg.3888

153. Beta-galactosidase, mucin-type O-glycans, extracellular
   released F1alpha antigen + H2O → Beta-1,6-N-acetylglucosamine-N-acetylgalactosamine + D-Galactose  (extracellular)
   Genes: 536231.5.peg.642 or 536231.5.peg.652 or 536231.5.peg.660 or 536231.5.peg.761 or 536231.5.peg.1247 or 536231.5.peg.1252 or 536231.5.peg.2316 or 536231.5.peg.2809 or 536231.5.peg.2827 or 536231.5.peg.3145 or 536231.5.peg.3275 or 536231.5.peg.3888